One subsystem of blankName (saracardoso/Metabolic_Models), a genome-scale metabolic model of Homo sapiens: 38 reactions and 9 genes.

1. MAR03326, EC 1.3.3.6
   hexacosenoyl-CoA + O2 => H2O2 + trans,cis-2,17-hexacosadienoyl-CoA  (peroxisome)
   Genes: ACOX3 or ACOX1

2. MAR03327, EC 4.2.1.17
   H2O + trans,cis-2,17-hexacosadienoyl-CoA => 3(S)-hydroxy-hexacosenoyl-CoA  (peroxisome)
   Genes: HADHA and EHHADH and ECI1 and ECI2

3. MAR03328, EC 1.1.1.35, 1.1.1.211
   3(S)-hydroxy-hexacosenoyl-CoA + NAD+ => 3-oxo-hexacosenoyl-CoA + H+ + NADH  (peroxisome)
   Genes: ACAA1 and EHHADH and HSD17B4

4. MAR03329, EC 2.3.1.16
   3-oxo-hexacosenoyl-CoA + CoA => (15Z)-tetracosenoyl-CoA + acetyl-CoA  (peroxisome)
   Genes: ACAA1 and MYO5B

5. MAR03330, EC 1.3.3.6
   (15Z)-tetracosenoyl-CoA + O2 => H2O2 + trans,cis-2,15-tetracosadienoyl-CoA  (peroxisome)
   Genes: ACOX3 or ACOX1

6. MAR03331, EC 4.2.1.17
   H2O + trans,cis-2,15-tetracosadienoyl-CoA => 3(S)-hydroxy-cis-15-tetracosaenoyl-CoA  (peroxisome)
   Genes: HADHA and EHHADH and ECI1 and ECI2

7. MAR03332, EC 1.1.1.35, 1.1.1.211
   3(S)-hydroxy-cis-15-tetracosaenoyl-CoA + NAD+ => 3-oxo-cis-15-tetracosaenoyl-CoA + H+ + NADH  (peroxisome)
   Genes: ACAA1 and EHHADH and HSD17B4

8. MAR03333, EC 2.3.1.16
   3-oxo-cis-15-tetracosaenoyl-CoA + CoA => (13Z)-docosenoyl-CoA + acetyl-CoA  (peroxisome)
   Genes: ACAA1 and MYO5B

9. MAR03334, EC 1.3.3.6
   (13Z)-docosenoyl-CoA + O2 => H2O2 + trans,cis-2,13-docosadienoyl-CoA  (peroxisome)
   Genes: ACOX3 or ACOX1

10. MAR03335, EC 4.2.1.17
   H2O + trans,cis-2,13-docosadienoyl-CoA => 3(S)-hydroxy-13-cis-docosenoyl-CoA  (peroxisome)
   Genes: HADHA and EHHADH and ECI1 and ECI2

11. MAR03336, EC 1.1.1.35, 1.1.1.211
   3(S)-hydroxy-13-cis-docosenoyl-CoA + NAD+ => 3-oxo-13cis-docosenoyl-CoA + H+ + NADH  (peroxisome)
   Genes: ACAA1 and EHHADH and HSD17B4

12. MAR03337, EC 2.3.1.16
   3-oxo-13cis-docosenoyl-CoA + CoA => (11Z)-eicosenoyl-CoA + acetyl-CoA  (peroxisome)
   Genes: ACAA1 and MYO5B

13. MAR03338, EC 1.3.3.6
   (11Z)-eicosenoyl-CoA + O2 => H2O2 + trans,cis-2,11-eicosadienoyl-CoA  (peroxisome)
   Genes: ACOX3 or ACOX1

14. MAR03339, EC 4.2.1.17
   H2O + trans,cis-2,11-eicosadienoyl-CoA => 3(S)-hydroxy-11-cis-eicosenoyl-CoA  (peroxisome)
   Genes: HADHA and EHHADH and ECI1 and ECI2

15. MAR03340, EC 1.1.1.35, 1.1.1.211
   3(S)-hydroxy-11-cis-eicosenoyl-CoA + NAD+ => 3-oxo-11-cis-eicosenoyl-CoA + H+ + NADH  (peroxisome)
   Genes: ACAA1 and EHHADH and HSD17B4

16. MAR03341, EC 2.3.1.16
   3-oxo-11-cis-eicosenoyl-CoA + CoA => acetyl-CoA + oleoyl-CoA  (peroxisome)
   Genes: ACAA1 and MYO5B

17. MAR03342, EC 1.3.3.6
   O2 + oleoyl-CoA => H2O2 + trans,cis-octadeca-2,9-dienoyl-CoA  (peroxisome)
   Genes: ACOX3 or ACOX1

18. MAR03343, EC 4.2.1.17
   H2O + trans,cis-octadeca-2,9-dienoyl-CoA => (S)-3-hydroxyoleyleoyl-CoA  (peroxisome)
   Genes: HADHA and EHHADH and ECI1 and ECI2

19. MAR03344, EC 1.1.1.35, 1.1.1.211
   (S)-3-hydroxyoleyleoyl-CoA + NAD+ => 3-oxooleoyl-CoA + H+ + NADH  (peroxisome)
   Genes: ACAA1 and EHHADH and HSD17B4

20. MAR03345, EC 2.3.1.16
   3-oxooleoyl-CoA + CoA => 7-hexadecenoyl-CoA + acetyl-CoA  (peroxisome)
   Genes: ACAA1 and MYO5B

21. MAR03346, EC 1.3.3.6
   7-hexadecenoyl-CoA + O2 => H2O2 + trans,cis-hexadeca-2,7-dienoyl-CoA  (peroxisome)
   Genes: ACOX3 or ACOX1
   Evidence: PMID 1047780, 8973539, 11135616

22. MAR03347, EC 4.2.1.17
   H2O + trans,cis-hexadeca-2,7-dienoyl-CoA => (S)-3-hydroxy-7-hexadecenoyl-CoA  (peroxisome)
   Genes: HADHA and EHHADH and ECI1 and ECI2
   Evidence: PMID 9920399, 10407780, 9568246, 7923814

23. MAR03348, EC 1.1.1.35, 1.1.1.211
   (S)-3-hydroxy-7-hexadecenoyl-CoA + NAD+ => 3-oxo-7-hexadecenoyl-CoA + H+ + NADH  (peroxisome)
   Genes: ACAA1 and EHHADH and HSD17B4
   Evidence: PMID 7923814, 8319713, 11427448, 9920399

24. MAR03349, EC 2.3.1.16
   3-oxo-7-hexadecenoyl-CoA + CoA => 5-tetradecenoyl-CoA + acetyl-CoA  (peroxisome)
   Genes: ACAA1 and MYO5B
   Evidence: PMID 7923814, 9920399, 9568246

25. MAR03350, EC 1.3.3.6
   5-tetradecenoyl-CoA + O2 => H2O2 + trans,cis-myristo-2,5-dienoyl-CoA  (peroxisome)
   Genes: ACOX3 or ACOX1
   Evidence: PMID 1047780, 8973539, 11135616

26. MAR03351, EC 4.2.1.17
   H2O + trans,cis-myristo-2,5-dienoyl-CoA => cis-(3S)-hydroxytetradec-5-enoyl-CoA  (peroxisome)
   Genes: HADHA and EHHADH and ECI1 and ECI2
   Evidence: PMID 9568246, 7923814, 9920399, 10407780

27. MAR03352, EC 1.1.1.35, 1.1.1.211
   cis-(3S)-hydroxytetradec-5-enoyl-CoA + NAD+ => 3-oxomyrist-5-enoyl-CoA + H+ + NADH  (peroxisome)
   Genes: ACAA1 and EHHADH and HSD17B4
   Evidence: PMID 8319713, 11427448, 9920399, 7923814

28. MAR03353, EC 2.3.1.16
   3-oxomyrist-5-enoyl-CoA + CoA => (3Z)-dodecenoyl-CoA + acetyl-CoA  (peroxisome)
   Genes: ACAA1 and MYO5B
   Evidence: PMID 9920399, 9568246, 7923814

29. MAR03355, EC 5.3.3.8
   (2E)-dodecenoyl-CoA <=> (3Z)-dodecenoyl-CoA  (peroxisome)
   Genes: HADHA and EHHADH and ECI1 and ECI2
   Evidence: PMID 8486162

30. MAR03364, EC 1.3.3.6
   O2 + palmitoleoyl-CoA => H2O2 + trans,cis-hexadeca-2,9-dienoyl-CoA  (peroxisome)
   Genes: ACOX3 or ACOX1
   Evidence: PMID 1047780, 8973539, 11135616 Closed in the default model.

31. MAR03365, EC 4.2.1.17
   H2O + trans,cis-hexadeca-2,9-dienoyl-CoA => (S)-3-hydroxypalmitoleoyl-CoA  (peroxisome)
   Genes: HADHA and EHHADH and ECI1 and ECI2
   Evidence: PMID 9920399, 10407780, 9568246, 7923814

32. MAR03367, EC 1.1.1.35, 1.1.1.211
   (S)-3-hydroxypalmitoleoyl-CoA + NAD+ => 3-oxopalmitoleoyl-CoA + H+ + NADH  (peroxisome)
   Genes: ACAA1 and EHHADH and HSD17B4
   Evidence: PMID 7923814, 8319713, 11427448, 9920399

33. MAR03368, EC 2.3.1.16
   3-oxopalmitoleoyl-CoA + CoA => (7Z)-tetradecenoyl-CoA + acetyl-CoA  (peroxisome)
   Genes: ACAA1 and MYO5B
   Evidence: PMID 7923814, 9920399, 9568246

34. MAR03369, EC 1.3.3.6
   (7Z)-tetradecenoyl-CoA + O2 => H2O2 + trans,cis-myristo-2,7-dienoyl-CoA  (peroxisome)
   Genes: ACOX3 or ACOX1
   Evidence: PMID 1047780, 8973539, 11135616 Closed in the default model.

35. MAR03370, EC 4.2.1.17
   H2O + trans,cis-myristo-2,7-dienoyl-CoA => cis-(3S)-hydroxytetradec-7-enoyl-CoA  (peroxisome)
   Genes: HADHA and EHHADH and ECI1 and ECI2
   Evidence: PMID 9568246, 7923814, 9920399, 10407780

36. MAR03372, EC 1.1.1.35, 1.1.1.211
   cis-(3S)-hydroxytetradec-7-enoyl-CoA + NAD+ => 3-oxomyrist-7-enoyl-CoA + H+ + NADH  (peroxisome)
   Genes: ACAA1 and EHHADH and HSD17B4
   Evidence: PMID 8319713, 11427448, 9920399, 7923814

37. MAR03373, EC 2.3.1.16
   3-oxomyrist-7-enoyl-CoA + CoA => (5Z)-dodecenoyl-CoA + acetyl-CoA  (peroxisome)
   Genes: ACAA1 and MYO5B
   Evidence: PMID 9920399, 9568246, 7923814

38. MAR03375, EC 5.3.3.8
   (2E)-dodecenoyl-CoA <=> (5Z)-dodecenoyl-CoA  (peroxisome)
   Genes: HADHA and EHHADH and ECI1 and ECI2

Genes: ACOX3, ACOX1, HADHA, EHHADH, ECI1, ECI2, ACAA1, HSD17B4, MYO5B

Subsystem: Beta oxidation of unsaturated fatty acids (n-9) (peroxisomal)